One subsystem of The Consensus Genome-Scale Metabolic Model of Yeast (hongzhonglu/digital_cell_course), a genome-scale metabolic model of Saccharomyces cerevisiae S288C: 12 reactions and 11 genes.

reaction | equation | compartment | EC | gene rule | PMID
thiosulfate:cyanide sulfurtranserase | hydrogen cyanide + thiosulfate <-> 2 H+ + sulphite + thiocyanate | mitochondrion | 2.8.1.1, 2.8.1.- | TUM1 or RDL1 or RDL2 | -
hypotaurine:NAD+ oxidoreductase | H2O + NAD + hypotaurine -> H+ + NADH + taurine | cytoplasm | 1.8.1.3 | - | -
FMNH2-dependent alkanesulfonate monooxygenase | FMNH2 + oxygen + 2-hydroxyethane-1-sulfonate -> FMN + glycolaldehyde + 2 H+ + H2O + sulphite | cytoplasm | 1.14.14.5 | - | -
sulfite reductase (NADPH2) | 4 H+ + 3 NADPH + sulphite -> 3 H2O + hydrogen sulfide + 3 NADP(+) | cytoplasm | 1.8.1.2 | MET10 and MET5 | -
Hydrogen sulfide oxidation | hydrogen sulfide + 2 oxygen -> H+ + sulphate | cytoplasm | - | - | -
sulfate adenylyltransferase (ADP) | ADP + H+ + sulphate -> 5'-adenylyl sulfate + phosphate | cytoplasm | 2.7.7.5, 2.7.7.53 | APA1 | 2556364
adenylyl-sulfate kinase | 5'-adenylyl sulfate + ATP -> 3'-phospho-5'-adenylyl sulfate + ADP + H+ | cytoplasm | 2.7.1.25 | MET14 | 1654509
phosphoadenylyl-sulfate reductase (thioredoxin) | 3'-phospho-5'-adenylyl sulfate + TRX1 -> adenosine 3',5'-bismonophosphate + H+ + sulphite + TRX1 disulphide | cytoplasm | 1.8.4.8 | (TRX2 and MET16) or (TRX1 and MET16) | 2203779
3',5'-bisphosphate nucleotidase | adenosine 3',5'-bismonophosphate + H2O -> AMP + phosphate | cytoplasm | 3.1.3.7 | MET22 | 7809627
3-mercaptopyruvate sulfurtransferase | TRX1 + 3-mercaptopyruvate <-> hydrogen sulfide + pyruvate + TRX1 disulphide | cytoplasm | 2.8.1.2 | TUM1 | -
trithionate thiosulfohydrolase | H2O + trithionate <-> sulphate + thiosulfate | cytoplasm | 3.12.1.1 | - | -
L-cysteine:2-oxoglutarate aminotransferase | 2-oxoglutarate + L-cysteine <-> L-glutamate + 3-mercaptopyruvate | cytoplasm | 2.6.1.1 | - | -

Genes: MET22, MET14, TRX2, MET16, TRX1, APA1, MET10, MET5, TUM1, RDL1, RDL2

Subsystem: Sulfur metabolism